A KEGG organism pathway
Organism: Burkholderia ambifaria MC40-6 (Prokaryotes > Bacteria > Betaproteobacteria > Burkholderia)
Derived from the reference map by orthology, which does not show that the pathway is active here.

Genes:
  BamMC406_2974: flagellar hook-basal body complex subunit FliE [K02408]
  BamMC406_2975: flagellar M-ring protein FliF [K02409]
  BamMC406_2976: flagellar motor switch protein FliG [K02410]
  BamMC406_2977: flagellar assembly protein FliH [K02411]
  BamMC406_2978: flagellar protein export ATPase FliI [K02412; EC 7.4.2.8]
  BamMC406_2979: flagellar export protein FliJ [K02413]
  BamMC406_2980: flagellar hook-length control protein [K02414]
  BamMC406_0042: flagellar basal body-associated protein FliL [K02415]
  BamMC406_0041: flagellar motor switch protein FliM [K02416]
  BamMC406_0040: flagellar motor switch protein FliN [K02417]
  BamMC406_0039: flagellar biosynthesis protein FliO [K02418]
  BamMC406_0038: flagellar biosynthetic protein FliP [K02419]
  BamMC406_0037: flagellar biosynthetic protein FliQ [K02420]
  BamMC406_0036: flagellar biosynthetic protein FliR [K02421]
  BamMC406_0195: flagellar biosynthesis protein FlhA [K02400]
  BamMC406_0194: flagellar biosynthetic protein FlhB [K02401]
  BamMC406_2936: flagella basal body P-ring formation protein FlgA [K02386]
  BamMC406_2935: flagellar basal-body rod protein FlgB [K02387]
  BamMC406_2934: flagellar basal-body rod protein FlgC [K02388]
  BamMC406_2933: flagellar hook capping protein [K02389]
  BamMC406_2932: flagellar basal body FlaE domain protein [K02390]
  BamMC406_2931: flagellar basal-body rod protein FlgF [K02391]
  BamMC406_2930: flagellar basal-body rod protein FlgG [K02392]
  BamMC406_2929: flagellar L-ring protein [K02393]
  BamMC406_2928: flagellar P-ring protein [K02394]
  BamMC406_2927: flagellar rod assembly protein/muramidase FlgJ [K02395]
  BamMC406_2925: flagellar hook-associated protein FlgK [K02396]
  BamMC406_2924: flagellar hook-associated protein 3 [K02397]
  BamMC406_0169: flagellin domain protein [K02406]
  BamMC406_0168: flagellar hook-associated 2 domain protein [K02407]
  BamMC406_2973: flagellar protein FliS [K02422]
  BamMC406_2972: conserved hypothetical protein [K02423]
  BamMC406_0167: conserved hypothetical protein [K02423]
  BamMC406_3616: MotA/TolQ/ExbB proton channel [K02556]
  BamMC406_0179: flagellar motor protein MotA [K02556]
  BamMC406_0180: OmpA/MotB domain protein [K02557]
  BamMC406_3617: OmpA/MotB domain protein [K02557]
  BamMC406_2937: putative anti-sigma-28 factor, FlgM [K02398]
  BamMC406_2938: FlgN family protein [K02399]
  BamMC406_4772: extracellular solute-binding protein family 3 [K02424]
  BamMC406_1475: extracellular solute-binding protein family 3 [K02424]
  BamMC406_0382: extracellular solute-binding protein family 3 [K02424]
  BamMC406_4024: RNA polymerase, sigma 70 subunit, RpoD family [K03086]
  BamMC406_3783: RNA polymerase, sigma 70 subunit, RpoD [K03086]
  BamMC406_5892: RNA polymerase, sigma 70 subunit, RpoD family [K03086]
  BamMC406_5921: putative flagellar transcriptional activator FlhD [K02403]
  BamMC406_0177: flagellar transcriptional activator [K02403]
  BamMC406_0178: flagellar transcriptional activator FlhC [K02402]
  BamMC406_6346: RNA polymerase, sigma 54 subunit, RpoN [K03092]
  BamMC406_2709: RNA polymerase, sigma 54 subunit, RpoN [K03092]
  BamMC406_0198: RNA polymerase, sigma 28 subunit, FliA/WhiG [K02405]

Name of this pathway: Flagellar assembly - Burkholderia ambifaria MC40-6
KEGG pathway bac02040
Class: Cellular Processes > Cell motility
